One subsystem of Lactobacillus rhamnosus 2166 (Tjmoutinho/Lactobacillus), a genome-scale metabolic model of Lacticaseibacillus rhamnosus: 6 reactions and 7 genes.
The model file names no subsystems; reactions are grouped by the subsystem or pathway that their identifiers have in BiGG, VMH, KEGG or MetaCyc, so a group may be only a fragment of its pathway.

- H2O + Inositol 1-phosphate -> Phosphate + L-Inositol in the cytosol. 1D-myo-Inositol 1-phosphate phosphohydrolase (EC 3.1.3.25), encoded by 1381116_._3_._peg_._2053.
- ATP + Inositol 1,3,4,6-tetrakisphosphate <-> ADP + Inositol 1,3,4,5,6-pentakisphosphate in the cytosol. ATP:1D-myo-inositol-1,3,4,6-tetrakisphosphate 5-phosphotransferase (EC 2.7.1.140), encoded by 1381116_._3_._peg_._1256 or 1381116_._3_._peg_._923 or 1381116_._3_._peg_._924.
- H2O + Inositol 4-phosphate -> Phosphate + L-Inositol in the cytosol. 1D-myo-Inositol 4-phosphate phosphohydrolase (EC 3.1.3.25), encoded by 1381116_._3_._peg_._2053.
- 2-Inosose -> H2O + DKDI in the cytosol. 2,4,6/3,5-Pentahydroxycyclohexanone hydro-lyase (EC 4.2.1.44), encoded by 1381116_._3_._peg_._1915.
- H2O + DKDI -> H+ + 5-Deoxy glucuronic acid in the cytosol. 3D-(3,5/4)-Trihydroxycyclohexane-1,2-dione acylhydrolase (decyclizing) (EC 3.7.1.-, 3.7.1.22), encoded by 1381116_._3_._peg_._1918.
- 5-Deoxy glucuronic acid <-> DKH in the cytosol. 5-Deoxy-glucuranate isomerase (EC 5.3.1.-), encoded by 1381116_._3_._peg_._1920.

Subsystem: Inositol phosphate metabolism